Cardiolipin Biosynthesis CL(20:3(11Z,14Z,17Z)/20:3(11Z,14Z,17Z)/22:5(7Z,10Z,13Z,16Z,19Z)/22:5(4Z,7Z,10Z,13Z,16Z)) (SMP0333465)

Organism: Mus musculus
Category: Metabolite Pathway / Metabolic

Summary:
Cardiolipin (CL) is an important component of the inner mitochondrial membrane where it constitutes about 20% of the total lipid composition. It is essential for the optimal function of numerous enzymes that are involved in mitochondrial energy metabolism (Wikipedia). Cardiolipin biosynthesis occurs mainly in the mitochondria, but there also exists an alternative synthesis route for CDP-diacylglycerol that takes place in the endoplasmic reticulum. This second route may supplement this pathway. All membrane-localized enzymes are coloured dark green in the image. First, dihydroxyacetone phosphate (or glycerone phosphate) from glycolysis is used by the cytosolic enzyme glycerol-3-phosphate dehydrogenase [NAD(+)] to synthesize sn-glycerol 3-phosphate. Second, the mitochondrial outer membrane enzyme glycerol-3-phosphate acyltransferase esterifies an acyl-group to the sn-1 position of sn-glycerol 3-phosphate to form 1-acyl-sn-glycerol 3-phosphate (lysophosphatidic acid or LPA). Third, the enzyme 1-acyl-sn-glycerol-3-phosphate acyltransferase converts LPA into phosphatidic acid (PA or 1,2-diacyl-sn-glycerol 3-phosphate) by esterifying an acyl-group to the sn-2 position of the glycerol backbone. PA is then transferred to the inner mitochondrial membrane to continue cardiolipin synthesis. Fourth, magnesium-dependent phosphatidate cytidylyltransferase catalyzes the conversion of PA into CDP-diacylglycerol. Fifth, CDP-diacylglycerol--glycerol-3-phosphate 3-phosphatidyltransferase synthesizes phosphatidylglycerophosphate (PGP). Sixth, phosphatidylglycerophosphatase and protein-tyrosine phosphatase dephosphorylates PGP to form phosphatidylglycerol (PG). Last, cardiolipin synthase catalyzes the synthesis of cardiolipin by transferring a phosphatidyl group from a second CDP-diacylglycerol to PG. It requires a divalent metal cation cofactor.

References:
PMID 3027100, PMID 3755721, PMID 3015943, PMID 1721057, PMID 16682971, PMID 16141072